Reactions with no subsystem in Zea mays (part 78 of 94)
Subsystem of v1 (niazchebuet/mazie_CH), a genome-scale metabolic model of Zea mays. It holds 2256 reactions and 3193 genes.

- ATP + Ubiquitin + Protein Lysine → Diphosphate + AMP + Protein N-Ubiquityllysine in the  Mesophyll cytosol. Ubiquitin protein-lysine N -ligase (AMP-forming), encoded by LOC100283413 or LOC100284401 or LOC100283413 or LOC100192745 or LOC100283413 or LOC103633920 or LOC100283413 or LOC103633920 or LOC100283413 or LOC100170241 or LOC100283413 or LOC100192741 or LOC100283413 or LOC100279741 or LOC100283413 or GRMZM2G309063 or LOC100283413 or LOC100170245 or LOC100283413 or LOC100191855 or LOC100283413 or LOC100284255 or LOC100283413 or LOC100284284 or LOC100283413 or LOC100279342 or LOC100283413 or LOC100170243 or LOC100283413 or LOC103634508 or LOC100283413 or LOC103639085 or LOC100283413 or LOC100282735 or LOC100283413 or LOC100283731 or LOC100283413 or LOC103637558 or LOC100283413 or LOC100194137 or LOC100283413 or GRMZM2G103216 or LOC100283413 or LOC100283253 or LOC100283413 or LOC100193789 or LOC100283413 or GRMZM2G453855 or LOC100283413 or LOC100283953 or LOC100283413 or LOC101202705 or LOC100283413 or LOC100281972 or LOC100283413 or LOC100272559 or LOC100283413 or LOC100286223 or LOC100283413 or AC209755.3_FG003 or LOC100283413 or LOC100283749 or LOC100283413 or LOC100193988 or LOC100283413 or LOC100280476 or LOC100283413 or GRMZM2G024910 or LOC100283413 or LOC100284000 or LOC100283413 or LOC100285664 or LOC100283413 or GRMZM2G143210 or LOC100283413 or LOC103637497 or LOC100283413 or LOC100282389 or LOC100283413 or LOC100279472 or LOC100283413 or LOC100381933 or LOC100283413 or LOC100384282 or LOC100283413 or LOC100217233 or LOC100283413 or LOC100274688 or LOC100283413 or GRMZM2G053764 or LOC100283413 or LOC100502346 or LOC100283413 or LOC103639061 or LOC100283413 or LOC103636597 or LOC100284401 or LOC100192745 or LOC100284401 or LOC103633920 or LOC100284401 or LOC103633920 or LOC100284401 or LOC100170241 or LOC100284401 or LOC100192741 or LOC100284401 or LOC100279741 or LOC100284401 or GRMZM2G309063 or LOC100284401 or LOC100170245 or LOC100284401 or LOC100191855 or LOC100284401 or LOC100284255 or LOC100284401 or LOC100284284 or LOC100284401 or LOC100279342 or LOC100284401 or LOC100170243 or LOC100284401 or LOC103634508 or LOC100284401 or LOC103639085 or LOC100284401 or LOC100282735 or LOC100284401 or LOC100283731 or LOC100284401 or LOC103637558 or LOC100284401 or LOC100194137 or LOC100284401 or GRMZM2G103216 or LOC100284401 or LOC100283253 or LOC100284401 or LOC100193789 or LOC100284401 or GRMZM2G453855 or LOC100284401 or LOC100283953 or LOC100284401 or LOC101202705 or LOC100284401 or LOC100281972 or LOC100284401 or LOC100272559 or LOC100284401 or LOC100286223 or LOC100284401 or AC209755.3_FG003 or LOC100284401 or LOC100283749 or LOC100284401 or LOC100193988 or LOC100284401 or LOC100280476 or LOC100284401 or GRMZM2G024910 or LOC100284401 or LOC100284000 or LOC100284401 or LOC100285664 or LOC100284401 or GRMZM2G143210 or LOC100284401 or LOC103637497 or LOC100284401 or LOC100282389 or LOC100284401 or LOC100279472 or LOC100284401 or LOC100381933 or LOC100284401 or LOC100384282 or LOC100284401 or LOC100217233 or LOC100284401 or LOC100274688 or LOC100284401 or GRMZM2G053764 or LOC100284401 or LOC100502346 or LOC100284401 or LOC103639061 or LOC100284401 or LOC103636597 or LOC100192745 or LOC103633920 or LOC100192745 or LOC103633920 or LOC100192745 or LOC100170241 or LOC100192745 or LOC100192741 or LOC100192745 or LOC100279741 or LOC100192745 or GRMZM2G309063 or LOC100192745 or LOC100170245 or LOC100192745 or LOC100191855 or LOC100192745 or LOC100284255 or LOC100192745 or LOC100284284 or LOC100192745 or LOC100279342 or LOC100192745 or LOC100170243 or LOC100192745 or LOC103634508 or LOC100192745 or LOC103639085 or LOC100192745 or LOC100282735 or LOC100192745 or LOC100283731 or LOC100192745 or LOC103637558 or LOC100192745 or LOC100194137 or LOC100192745 or GRMZM2G103216 or LOC100192745 or LOC100283253 or LOC100192745 or LOC100193789 or LOC100192745 or GRMZM2G453855 or LOC100192745 or LOC100283953 or LOC100192745 or LOC101202705 or LOC100192745 or LOC100281972 or LOC100192745 or LOC100272559 or LOC100192745 or LOC100286223 or LOC100192745 or AC209755.3_FG003 or LOC100192745 or LOC100283749 or LOC100192745 or LOC100193988 or LOC100192745 or LOC100280476 or LOC100192745 or GRMZM2G024910 or LOC100192745 or LOC100284000 or LOC100192745 or LOC100285664 or LOC100192745 or GRMZM2G143210 or LOC100192745 or LOC103637497 or LOC100192745 or LOC100282389 or LOC100192745 or LOC100279472 or LOC100192745 or LOC100381933 or LOC100192745 or LOC100384282 or LOC100192745 or LOC100217233 or LOC100192745 or LOC100274688 or LOC100192745 or GRMZM2G053764 or LOC100192745 or LOC100502346 or LOC100192745 or LOC103639061 or LOC100192745 or LOC103636597 or LOC103633920 or LOC103633920 or LOC103633920 or LOC100170241 or LOC103633920 or LOC100192741 or LOC103633920 or LOC100279741 or LOC103633920 or GRMZM2G309063 or LOC103633920 or LOC100170245 or LOC103633920 or LOC100191855 or LOC103633920 or LOC100284255 or LOC103633920 or LOC100284284 or LOC103633920 or LOC100279342 or LOC103633920 or LOC100170243 or LOC103633920 or LOC103634508 or LOC103633920 or LOC103639085 or LOC103633920 or LOC100282735 or LOC103633920 or LOC100283731 or LOC103633920 or LOC103637558 or LOC103633920 or LOC100194137 or LOC103633920 or GRMZM2G103216 or LOC103633920 or LOC100283253 or LOC103633920 or LOC100193789 or LOC103633920 or GRMZM2G453855 or LOC103633920 or LOC100283953 or LOC103633920 or LOC101202705 or LOC103633920 or LOC100281972 or LOC103633920 or LOC100272559 or LOC103633920 or LOC100286223 or LOC103633920 or AC209755.3_FG003 or LOC103633920 or LOC100283749 or LOC103633920 or LOC100193988 or LOC103633920 or LOC100280476 or LOC103633920 or GRMZM2G024910 or LOC103633920 or LOC100284000 or LOC103633920 or LOC100285664 or LOC103633920 or GRMZM2G143210 or LOC103633920 or LOC103637497 or LOC103633920 or LOC100282389 or LOC103633920 or LOC100279472 or LOC103633920 or LOC100381933 or LOC103633920 or LOC100384282 or LOC103633920 or LOC100217233 or LOC103633920 or LOC100274688 or LOC103633920 or GRMZM2G053764 or LOC103633920 or LOC100502346 or LOC103633920 or LOC103639061 or LOC103633920 or LOC103636597 or LOC103633920 or LOC100170241 or LOC103633920 or LOC100192741 or LOC103633920 or LOC100279741 or LOC103633920 or GRMZM2G309063 or LOC103633920 or LOC100170245 or LOC103633920 or LOC100191855 or LOC103633920 or LOC100284255 or LOC103633920 or LOC100284284 or LOC103633920 or LOC100279342 or LOC103633920 or LOC100170243 or LOC103633920 or LOC103634508 or LOC103633920 or LOC103639085 or LOC103633920 or LOC100282735 or LOC103633920 or LOC100283731 or LOC103633920 or LOC103637558 or LOC103633920 or LOC100194137 or LOC103633920 or GRMZM2G103216 or LOC103633920 or LOC100283253 or LOC103633920 or LOC100193789 or LOC103633920 or GRMZM2G453855 or LOC103633920 or LOC100283953 or LOC103633920 or LOC101202705 or LOC103633920 or LOC100281972 or LOC103633920 or LOC100272559 or LOC103633920 or LOC100286223 or LOC103633920 or AC209755.3_FG003 or LOC103633920 or LOC100283749 or LOC103633920 or LOC100193988 or LOC103633920 or LOC100280476 or LOC103633920 or GRMZM2G024910 or LOC103633920 or LOC100284000 or LOC103633920 or LOC100285664 or LOC103633920 or GRMZM2G143210 or LOC103633920 or LOC103637497 or LOC103633920 or LOC100282389 or LOC103633920 or LOC100279472 or LOC103633920 or LOC100381933 or LOC103633920 or LOC100384282 or LOC103633920 or LOC100217233 or LOC103633920 or LOC100274688 or LOC103633920 or GRMZM2G053764 or LOC103633920 or LOC100502346 or LOC103633920 or LOC103639061 or LOC103633920 or LOC103636597 or LOC100170241 or LOC100192741 or LOC100170241 or LOC100279741 or LOC100170241 or GRMZM2G309063 or LOC100170241 or LOC100170245 or LOC100170241 or LOC100191855 or LOC100170241 or LOC100284255 or LOC100170241 or LOC100284284 or LOC100170241 or LOC100279342 or LOC100170241 or LOC100170243 or LOC100170241 or LOC103634508 or LOC100170241 or LOC103639085 or LOC100170241 or LOC100282735 or LOC100170241 or LOC100283731 or LOC100170241 or LOC103637558 or LOC100170241 or LOC100194137 or LOC100170241 or GRMZM2G103216 or LOC100170241 or LOC100283253 or LOC100170241 or LOC100193789 or LOC100170241 or GRMZM2G453855 or LOC100170241 or LOC100283953 or LOC100170241 or LOC101202705 or LOC100170241 or LOC100281972 or LOC100170241 or LOC100272559 or LOC100170241 or LOC100286223 or LOC100170241 or AC209755.3_FG003 or LOC100170241 or LOC100283749 or LOC100170241 or LOC100193988 or LOC100170241 or LOC100280476 or LOC100170241 or GRMZM2G024910 or LOC100170241 or LOC100284000 or LOC100170241 or LOC100285664 or LOC100170241 or GRMZM2G143210 or LOC100170241 or LOC103637497 or LOC100170241 or LOC100282389 or LOC100170241 or LOC100279472 or LOC100170241 or LOC100381933 or LOC100170241 or LOC100384282 or LOC100170241 or LOC100217233 or LOC100170241 or LOC100274688 or LOC100170241 or GRMZM2G053764 or LOC100170241 or LOC100502346 or LOC100170241 or LOC103639061 or LOC100170241 or LOC103636597 or LOC100192741 or LOC100279741 or LOC100192741 or GRMZM2G309063 or LOC100192741 or LOC100170245 or LOC100192741 or LOC100191855 or LOC100192741 or LOC100284255 or LOC100192741 or LOC100284284 or LOC100192741 or LOC100279342 or LOC100192741 or LOC100170243 or LOC100192741 or LOC103634508 or LOC100192741 or LOC103639085 or LOC100192741 or LOC100282735 or LOC100192741 or LOC100283731 or LOC100192741 or LOC103637558 or LOC100192741 or LOC100194137 or LOC100192741 or GRMZM2G103216 or LOC100192741 or LOC100283253 or LOC100192741 or LOC100193789 or LOC100192741 or GRMZM2G453855 or LOC100192741 or LOC100283953 or LOC100192741 or LOC101202705 or LOC100192741 or LOC100281972 or LOC100192741 or LOC100272559 or LOC100192741 or LOC100286223 or LOC100192741 or AC209755.3_FG003 or LOC100192741 or LOC100283749 or LOC100192741 or LOC100193988 or LOC100192741 or LOC100280476 or LOC100192741 or GRMZM2G024910 or LOC100192741 or LOC100284000 or LOC100192741 or LOC100285664 or LOC100192741 or GRMZM2G143210 or LOC100192741 or LOC103637497 or LOC100192741 or LOC100282389 or LOC100192741 or LOC100279472 or LOC100192741 or LOC100381933 or LOC100192741 or LOC100384282 or LOC100192741 or LOC100217233 or LOC100192741 or LOC100274688 or LOC100192741 or GRMZM2G053764 or LOC100192741 or LOC100502346 or LOC100192741 or LOC103639061 or LOC100192741 or LOC103636597 or LOC100279741 or GRMZM2G309063 or LOC100279741 or LOC100170245 or LOC100279741 or LOC100191855 or LOC100279741 or LOC100284255 or LOC100279741 or LOC100284284 or LOC100279741 or LOC100279342 or LOC100279741 or LOC100170243 or LOC100279741 or LOC103634508 or LOC100279741 or LOC103639085 or LOC100279741 or LOC100282735 or LOC100279741 or LOC100283731 or LOC100279741 or LOC103637558 or LOC100279741 or LOC100194137 or LOC100279741 or GRMZM2G103216 or LOC100279741 or LOC100283253 or LOC100279741 or LOC100193789 or LOC100279741 or GRMZM2G453855 or LOC100279741 or LOC100283953 or LOC100279741 or LOC101202705 or LOC100279741 or LOC100281972 or LOC100279741 or LOC100272559 or LOC100279741 or LOC100286223 or LOC100279741 or AC209755.3_FG003 or LOC100279741 or LOC100283749 or LOC100279741 or LOC100193988 or LOC100279741 or LOC100280476 or LOC100279741 or GRMZM2G024910 or LOC100279741 or LOC100284000 or LOC100279741 or LOC100285664 or LOC100279741 or GRMZM2G143210 or LOC100279741 or LOC103637497 or LOC100279741 or LOC100282389 or LOC100279741 or LOC100279472 or LOC100279741 or LOC100381933 or LOC100279741 or LOC100384282 or LOC100279741 or LOC100217233 or LOC100279741 or LOC100274688 or LOC100279741 or GRMZM2G053764 or LOC100279741 or LOC100502346 or LOC100279741 or LOC103639061 or LOC100279741 or LOC103636597 or GRMZM2G309063 or LOC100170245 or GRMZM2G309063 or LOC100191855 or GRMZM2G309063 or LOC100284255 or GRMZM2G309063 or LOC100284284 or GRMZM2G309063 or LOC100279342 or GRMZM2G309063 or LOC100170243 or GRMZM2G309063 or LOC103634508 or GRMZM2G309063 or LOC103639085 or GRMZM2G309063 or LOC100282735 or GRMZM2G309063 or LOC100283731 or GRMZM2G309063 or LOC103637558 or GRMZM2G309063 or LOC100194137 or GRMZM2G309063 or GRMZM2G103216 or GRMZM2G309063 or LOC100283253 or GRMZM2G309063 or LOC100193789 or GRMZM2G309063 or GRMZM2G453855 or GRMZM2G309063 or LOC100283953 or GRMZM2G309063 or LOC101202705 or GRMZM2G309063 or LOC100281972 or GRMZM2G309063 or LOC100272559 or GRMZM2G309063 or LOC100286223 or GRMZM2G309063 or AC209755.3_FG003 or GRMZM2G309063 or LOC100283749 or GRMZM2G309063 or LOC100193988 or GRMZM2G309063 or LOC100280476 or GRMZM2G309063 or GRMZM2G024910 or GRMZM2G309063 or LOC100284000 or GRMZM2G309063 or LOC100285664 or GRMZM2G309063 or GRMZM2G143210 or GRMZM2G309063 or LOC103637497 or GRMZM2G309063 or LOC100282389 or GRMZM2G309063 or LOC100279472 or GRMZM2G309063 or LOC100381933 or GRMZM2G309063 or LOC100384282 or GRMZM2G309063 or LOC100217233 or GRMZM2G309063 or LOC100274688 or GRMZM2G309063 or GRMZM2G053764 or GRMZM2G309063 or LOC100502346 or GRMZM2G309063 or LOC103639061 or GRMZM2G309063 or LOC103636597 or LOC100170245 or LOC100191855 or LOC100170245 or LOC100284255 or LOC100170245 or LOC100284284 or LOC100170245 or LOC100279342 or LOC100170245 or LOC100170243 or LOC100170245 or LOC103634508 or LOC100170245 or LOC103639085 or LOC100170245 or LOC100282735 or LOC100170245 or LOC100283731 or LOC100170245 or LOC103637558 or LOC100170245 or LOC100194137 or LOC100170245 or GRMZM2G103216 or LOC100170245 or LOC100283253 or LOC100170245 or LOC100193789 or LOC100170245 or GRMZM2G453855 or LOC100170245 or LOC100283953 or LOC100170245 or LOC101202705 or LOC100170245 or LOC100281972 or LOC100170245 or LOC100272559 or LOC100170245 or LOC100286223 or LOC100170245 or AC209755.3_FG003 or LOC100170245 or LOC100283749 or LOC100170245 or LOC100193988 or LOC100170245 or LOC100280476 or LOC100170245 or GRMZM2G024910 or LOC100170245 or LOC100284000 or LOC100170245 or LOC100285664 or LOC100170245 or GRMZM2G143210 or LOC100170245 or LOC103637497 or LOC100170245 or LOC100282389 or LOC100170245 or LOC100279472 or LOC100170245 or LOC100381933 or LOC100170245 or LOC100384282 or LOC100170245 or LOC100217233 or LOC100170245 or LOC100274688 or LOC100170245 or GRMZM2G053764 or LOC100170245 or LOC100502346 or LOC100170245 or LOC103639061 or LOC100170245 or LOC103636597 or LOC100191855 or LOC100284255 or LOC100191855 or LOC100284284 or LOC100191855 or LOC100279342 or LOC100191855 or LOC100170243 or LOC100191855 or LOC103634508 or LOC100191855 or LOC103639085 or LOC100191855 or LOC100282735 or LOC100191855 or LOC100283731 or LOC100191855 or LOC103637558 or LOC100191855 or LOC100194137 or LOC100191855 or GRMZM2G103216 or LOC100191855 or LOC100283253 or LOC100191855 or LOC100193789 or LOC100191855 or GRMZM2G453855 or LOC100191855 or LOC100283953 or LOC100191855 or LOC101202705 or LOC100191855 or LOC100281972 or LOC100191855 or LOC100272559 or LOC100191855 or LOC100286223 or LOC100191855 or AC209755.3_FG003 or LOC100191855 or LOC100283749 or LOC100191855 or LOC100193988 or LOC100191855 or LOC100280476 or LOC100191855 or GRMZM2G024910 or LOC100191855 or LOC100284000 or LOC100191855 or LOC100285664 or LOC100191855 or GRMZM2G143210 or LOC100191855 or LOC103637497 or LOC100191855 or LOC100282389 or LOC100191855 or LOC100279472 or LOC100191855 or LOC100381933 or LOC100191855 or LOC100384282 or LOC100191855 or LOC100217233 or LOC100191855 or LOC100274688 or LOC100191855 or GRMZM2G053764 or LOC100191855 or LOC100502346 or LOC100191855 or LOC103639061 or LOC100191855 or LOC103636597 or LOC100284255 or LOC100284284 or LOC100284255 or LOC100279342 or LOC100284255 or LOC100170243 or LOC100284255 or LOC103634508 or LOC100284255 or LOC103639085 or LOC100284255 or LOC100282735 or LOC100284255 or LOC100283731 or LOC100284255 or LOC103637558 or LOC100284255 or LOC100194137 or LOC100284255 or GRMZM2G103216 or LOC100284255 or LOC100283253 or LOC100284255 or LOC100193789 or LOC100284255 or GRMZM2G453855 or LOC100284255 or LOC100283953 or LOC100284255 or LOC101202705 or LOC100284255 or LOC100281972 or LOC100284255 or LOC100272559 or LOC100284255 or LOC100286223 or LOC100284255 or AC209755.3_FG003 or LOC100284255 or LOC100283749 or LOC100284255 or LOC100193988 or LOC100284255 or LOC100280476 or LOC100284255 or GRMZM2G024910 or LOC100284255 or LOC100284000 or LOC100284255 or LOC100285664 or LOC100284255 or GRMZM2G143210 or LOC100284255 or LOC103637497 or LOC100284255 or LOC100282389 or LOC100284255 or LOC100279472 or LOC100284255 or LOC100381933 or LOC100284255 or LOC100384282 or LOC100284255 or LOC100217233 or LOC100284255 or LOC100274688 or LOC100284255 or GRMZM2G053764 or LOC100284255 or LOC100502346 or LOC100284255 or LOC103639061 or LOC100284255 or LOC103636597 or LOC100284284 or LOC100279342 or LOC100284284 or LOC100170243 or LOC100284284 or LOC103634508 or LOC100284284 or LOC103639085 or LOC100284284 or LOC100282735 or LOC100284284 or LOC100283731 or LOC100284284 or LOC103637558 or LOC100284284 or LOC100194137 or LOC100284284 or GRMZM2G103216 or LOC100284284 or LOC100283253 or LOC100284284 or LOC100193789 or LOC100284284 or GRMZM2G453855 or LOC100284284 or LOC100283953 or LOC100284284 or LOC101202705 or LOC100284284 or LOC100281972 or LOC100284284 or LOC100272559 or LOC100284284 or LOC100286223 or LOC100284284 or AC209755.3_FG003 or LOC100284284 or LOC100283749 or LOC100284284 or LOC100193988 or LOC100284284 or LOC100280476 or LOC100284284 or GRMZM2G024910 or LOC100284284 or LOC100284000 or LOC100284284 or LOC100285664 or LOC100284284 or GRMZM2G143210 or LOC100284284 or LOC103637497 or LOC100284284 or LOC100282389 or LOC100284284 or LOC100279472 or LOC100284284 or LOC100381933 or LOC100284284 or LOC100384282 or LOC100284284 or LOC100217233 or LOC100284284 or LOC100274688 or LOC100284284 or GRMZM2G053764 or LOC100284284 or LOC100502346 or LOC100284284 or LOC103639061 or LOC100284284 or LOC103636597 or LOC100279342 or LOC100170243 or LOC100279342 or LOC103634508 or LOC100279342 or LOC103639085 or LOC100279342 or LOC100282735 or LOC100279342 or LOC100283731 or LOC100279342 or LOC103637558 or LOC100279342 or LOC100194137 or LOC100279342 or GRMZM2G103216 or LOC100279342 or LOC100283253 or LOC100279342 or LOC100193789 or LOC100279342 or GRMZM2G453855 or LOC100279342 or LOC100283953 or LOC100279342 or LOC101202705 or LOC100279342 or LOC100281972 or LOC100279342 or LOC100272559 or LOC100279342 or LOC100286223 or LOC100279342 or AC209755.3_FG003 or LOC100279342 or LOC100283749 or LOC100279342 or LOC100193988 or LOC100279342 or LOC100280476 or LOC100279342 or GRMZM2G024910 or LOC100279342 or LOC100284000 or LOC100279342 or LOC100285664 or LOC100279342 or GRMZM2G143210 or LOC100279342 or LOC103637497 or LOC100279342 or LOC100282389 or LOC100279342 or LOC100279472 or LOC100279342 or LOC100381933 or LOC100279342 or LOC100384282 or LOC100279342 or LOC100217233 or LOC100279342 or LOC100274688 or LOC100279342 or GRMZM2G053764 or LOC100279342 or LOC100502346 or LOC100279342 or LOC103639061 or LOC100279342 or LOC103636597 or LOC100170243 or LOC103634508 or LOC100170243 or LOC103639085 or LOC100170243 or LOC100282735 or LOC100170243 or LOC100283731 or LOC100170243 or LOC103637558 or LOC100170243 or LOC100194137 or LOC100170243 or GRMZM2G103216 or LOC100170243 or LOC100283253 or LOC100170243 or LOC100193789 or LOC100170243 or GRMZM2G453855 or LOC100170243 or LOC100283953 or LOC100170243 or LOC101202705 or LOC100170243 or LOC100281972 or LOC100170243 or LOC100272559 or LOC100170243 or LOC100286223 or LOC100170243 or AC209755.3_FG003 or LOC100170243 or LOC100283749 or LOC100170243 or LOC100193988 or LOC100170243 or LOC100280476 or LOC100170243 or GRMZM2G024910 or LOC100170243 or LOC100284000 or LOC100170243 or LOC100285664 or LOC100170243 or GRMZM2G143210 or LOC100170243 or LOC103637497 or LOC100170243 or LOC100282389 or LOC100170243 or LOC100279472 or LOC100170243 or LOC100381933 or LOC100170243 or LOC100384282 or LOC100170243 or LOC100217233 or LOC100170243 or LOC100274688 or LOC100170243 or GRMZM2G053764 or LOC100170243 or LOC100502346 or LOC100170243 or LOC103639061 or LOC100170243 or LOC103636597 or LOC103634508 or LOC103639085 or LOC103634508 or LOC100282735 or LOC103634508 or LOC100283731 or LOC103634508 or LOC103637558 or LOC103634508 or LOC100194137 or LOC103634508 or GRMZM2G103216 or LOC103634508 or LOC100283253 or LOC103634508 or LOC100193789 or LOC103634508 or GRMZM2G453855 or LOC103634508 or LOC100283953 or LOC103634508 or LOC101202705 or LOC103634508 or LOC100281972 or LOC103634508 or LOC100272559 or LOC103634508 or LOC100286223 or LOC103634508 or AC209755.3_FG003 or LOC103634508 or LOC100283749 or LOC103634508 or LOC100193988 or LOC103634508 or LOC100280476 or LOC103634508 or GRMZM2G024910 or LOC103634508 or LOC100284000 or LOC103634508 or LOC100285664 or LOC103634508 or GRMZM2G143210 or LOC103634508 or LOC103637497 or LOC103634508 or LOC100282389 or LOC103634508 or LOC100279472 or LOC103634508 or LOC100381933 or LOC103634508 or LOC100384282 or LOC103634508 or LOC100217233 or LOC103634508 or LOC100274688 or LOC103634508 or GRMZM2G053764 or LOC103634508 or LOC100502346 or LOC103634508 or LOC103639061 or LOC103634508 or LOC103636597 or LOC103639085 or LOC100282735 or LOC103639085 or LOC100283731 or LOC103639085 or LOC103637558 or LOC103639085 or LOC100194137 or LOC103639085 or GRMZM2G103216 or LOC103639085 or LOC100283253 or LOC103639085 or LOC100193789 or LOC103639085 or GRMZM2G453855 or LOC103639085 or LOC100283953 or LOC103639085 or LOC101202705 or LOC103639085 or LOC100281972 or LOC103639085 or LOC100272559 or LOC103639085 or LOC100286223 or LOC103639085 or AC209755.3_FG003 or LOC103639085 or LOC100283749 or LOC103639085 or LOC100193988 or LOC103639085 or LOC100280476 or LOC103639085 or GRMZM2G024910 or LOC103639085 or LOC100284000 or LOC103639085 or LOC100285664 or LOC103639085 or GRMZM2G143210 or LOC103639085 or LOC103637497 or LOC103639085 or LOC100282389 or LOC103639085 or LOC100279472 or LOC103639085 or LOC100381933 or LOC103639085 or LOC100384282 or LOC103639085 or LOC100217233 or LOC103639085 or LOC100274688 or LOC103639085 or GRMZM2G053764 or LOC103639085 or LOC100502346 or LOC103639085 or LOC103639061 or LOC103639085 or LOC103636597 or LOC100282735 or LOC100283731 or LOC100282735 or LOC103637558 or LOC100282735 or LOC100194137 or LOC100282735 or GRMZM2G103216 or LOC100282735 or LOC100283253 or LOC100282735 or LOC100193789 or LOC100282735 or GRMZM2G453855 or LOC100282735 or LOC100283953 or LOC100282735 or LOC101202705 or LOC100282735 or LOC100281972 or LOC100282735 or LOC100272559 or LOC100282735 or LOC100286223 or LOC100282735 or AC209755.3_FG003 or LOC100282735 or LOC100283749 or LOC100282735 or LOC100193988 or LOC100282735 or LOC100280476 or LOC100282735 or GRMZM2G024910 or LOC100282735 or LOC100284000 or LOC100282735 or LOC100285664 or LOC100282735 or GRMZM2G143210 or LOC100282735 or LOC103637497 or LOC100282735 or LOC100282389 or LOC100282735 or LOC100279472 or LOC100282735 or LOC100381933 or LOC100282735 or LOC100384282 or LOC100282735 or LOC100217233 or LOC100282735 or LOC100274688 or LOC100282735 or GRMZM2G053764 or LOC100282735 or LOC100502346 or LOC100282735 or LOC103639061 or LOC100282735 or LOC103636597 or LOC100283731 or LOC103637558 or LOC100283731 or LOC100194137 or LOC100283731 or GRMZM2G103216 or LOC100283731 or LOC100283253 or LOC100283731 or LOC100193789 or LOC100283731 or GRMZM2G453855 or LOC100283731 or LOC100283953 or LOC100283731 or LOC101202705 or LOC100283731 or LOC100281972 or LOC100283731 or LOC100272559 or LOC100283731 or LOC100286223 or LOC100283731 or AC209755.3_FG003 or LOC100283731 or LOC100283749 or LOC100283731 or LOC100193988 or LOC100283731 or LOC100280476 or LOC100283731 or GRMZM2G024910 or LOC100283731 or LOC100284000 or LOC100283731 or LOC100285664 or LOC100283731 or GRMZM2G143210 or LOC100283731 or LOC103637497 or LOC100283731 or LOC100282389 or LOC100283731 or LOC100279472 or LOC100283731 or LOC100381933 or LOC100283731 or LOC100384282 or LOC100283731 or LOC100217233 or LOC100283731 or LOC100274688 or LOC100283731 or GRMZM2G053764 or LOC100283731 or LOC100502346 or LOC100283731 or LOC103639061 or LOC100283731 or LOC103636597 or LOC103637558 or LOC100194137 or LOC103637558 or GRMZM2G103216 or LOC103637558 or LOC100283253 or LOC103637558 or LOC100193789 or LOC103637558 or GRMZM2G453855 or LOC103637558 or LOC100283953 or LOC103637558 or LOC101202705 or LOC103637558 or LOC100281972 or LOC103637558 or LOC100272559 or LOC103637558 or LOC100286223 or LOC103637558 or AC209755.3_FG003 or LOC103637558 or LOC100283749 or LOC103637558 or LOC100193988 or LOC103637558 or LOC100280476 or LOC103637558 or GRMZM2G024910 or LOC103637558 or LOC100284000 or LOC103637558 or LOC100285664 or LOC103637558 or GRMZM2G143210 or LOC103637558 or LOC103637497 or LOC103637558 or LOC100282389 or LOC103637558 or LOC100279472 or LOC103637558 or LOC100381933 or LOC103637558 or LOC100384282 or LOC103637558 or LOC100217233 or LOC103637558 or LOC100274688 or LOC103637558 or GRMZM2G053764 or LOC103637558 or LOC100502346 or LOC103637558 or LOC103639061 or LOC103637558 or LOC103636597 or LOC100194137 or GRMZM2G103216 or LOC100194137 or LOC100283253 or LOC100194137 or LOC100193789 or LOC100194137 or GRMZM2G453855 or LOC100194137 or LOC100283953 or LOC100194137 or LOC101202705 or LOC100194137 or LOC100281972 or LOC100194137 or LOC100272559 or LOC100194137 or LOC100286223 or LOC100194137 or AC209755.3_FG003 or LOC100194137 or LOC100283749 or LOC100194137 or LOC100193988 or LOC100194137 or LOC100280476 or LOC100194137 or GRMZM2G024910 or LOC100194137 or LOC100284000 or LOC100194137 or LOC100285664 or LOC100194137 or GRMZM2G143210 or LOC100194137 or LOC103637497 or LOC100194137 or LOC100282389 or LOC100194137 or LOC100279472 or LOC100194137 or LOC100381933 or LOC100194137 or LOC100384282 or LOC100194137 or LOC100217233 or LOC100194137 or LOC100274688 or LOC100194137 or GRMZM2G053764 or LOC100194137 or LOC100502346 or LOC100194137 or LOC103639061 or LOC100194137 or LOC103636597 or GRMZM2G103216 or LOC100283253 or GRMZM2G103216 or LOC100193789 or GRMZM2G103216 or GRMZM2G453855 or GRMZM2G103216 or LOC100283953 or GRMZM2G103216 or LOC101202705 or GRMZM2G103216 or LOC100281972 or GRMZM2G103216 or LOC100272559 or GRMZM2G103216 or LOC100286223 or GRMZM2G103216 or AC209755.3_FG003 or GRMZM2G103216 or LOC100283749 or GRMZM2G103216 or LOC100193988 or GRMZM2G103216 or LOC100280476 or GRMZM2G103216 or GRMZM2G024910 or GRMZM2G103216 or LOC100284000 or GRMZM2G103216 or LOC100285664 or GRMZM2G103216 or GRMZM2G143210 or GRMZM2G103216 or LOC103637497 or GRMZM2G103216 or LOC100282389 or GRMZM2G103216 or LOC100279472 or GRMZM2G103216 or LOC100381933 or GRMZM2G103216 or LOC100384282 or GRMZM2G103216 or LOC100217233 or GRMZM2G103216 or LOC100274688 or GRMZM2G103216 or GRMZM2G053764 or GRMZM2G103216 or LOC100502346 or GRMZM2G103216 or LOC103639061 or GRMZM2G103216 or LOC103636597 or LOC100283253 or LOC100193789 or LOC100283253 or GRMZM2G453855 or LOC100283253 or LOC100283953 or LOC100283253 or LOC101202705 or LOC100283253 or LOC100281972 or LOC100283253 or LOC100272559 or LOC100283253 or LOC100286223 or LOC100283253 or AC209755.3_FG003 or LOC100283253 or LOC100283749 or LOC100283253 or LOC100193988 or LOC100283253 or LOC100280476 or LOC100283253 or GRMZM2G024910 or LOC100283253 or LOC100284000 or LOC100283253 or LOC100285664 or LOC100283253 or GRMZM2G143210 or LOC100283253 or LOC103637497 or LOC100283253 or LOC100282389 or LOC100283253 or LOC100279472 or LOC100283253 or LOC100381933 or LOC100283253 or LOC100384282 or LOC100283253 or LOC100217233 or LOC100283253 or LOC100274688 or LOC100283253 or GRMZM2G053764 or LOC100283253 or LOC100502346 or LOC100283253 or LOC103639061 or LOC100283253 or LOC103636597 or LOC100193789 or GRMZM2G453855 or LOC100193789 or LOC100283953 or LOC100193789 or LOC101202705 or LOC100193789 or LOC100281972 or LOC100193789 or LOC100272559 or LOC100193789 or LOC100286223 or LOC100193789 or AC209755.3_FG003 or LOC100193789 or LOC100283749 or LOC100193789 or LOC100193988 or LOC100193789 or LOC100280476 or LOC100193789 or GRMZM2G024910 or LOC100193789 or LOC100284000 or LOC100193789 or LOC100285664 or LOC100193789 or GRMZM2G143210 or LOC100193789 or LOC103637497 or LOC100193789 or LOC100282389 or LOC100193789 or LOC100279472 or LOC100193789 or LOC100381933 or LOC100193789 or LOC100384282 or LOC100193789 or LOC100217233 or LOC100193789 or LOC100274688 or LOC100193789 or GRMZM2G053764 or LOC100193789 or LOC100502346 or LOC100193789 or LOC103639061 or LOC100193789 or LOC103636597 or GRMZM2G453855 or LOC100283953 or GRMZM2G453855 or LOC101202705 or GRMZM2G453855 or LOC100281972 or GRMZM2G453855 or LOC100272559 or GRMZM2G453855 or LOC100286223 or GRMZM2G453855 or AC209755.3_FG003 or GRMZM2G453855 or LOC100283749 or GRMZM2G453855 or LOC100193988 or GRMZM2G453855 or LOC100280476 or GRMZM2G453855 or GRMZM2G024910 or GRMZM2G453855 or LOC100284000 or GRMZM2G453855 or LOC100285664 or GRMZM2G453855 or GRMZM2G143210 or GRMZM2G453855 or LOC103637497 or GRMZM2G453855 or LOC100282389 or GRMZM2G453855 or LOC100279472 or GRMZM2G453855 or LOC100381933 or GRMZM2G453855 or LOC100384282 or GRMZM2G453855 or LOC100217233 or GRMZM2G453855 or LOC100274688 or GRMZM2G453855 or GRMZM2G053764 or GRMZM2G453855 or LOC100502346 or GRMZM2G453855 or LOC103639061 or GRMZM2G453855 or LOC103636597 or LOC100283953 or LOC101202705 or LOC100283953 or LOC100281972 or LOC100283953 or LOC100272559 or LOC100283953 or LOC100286223 or LOC100283953 or AC209755.3_FG003 or LOC100283953 or LOC100283749 or LOC100283953 or LOC100193988 or LOC100283953.
- Dsrefh-Complexes + Perthiols ⇌ Dsrefh-Persulfides + Thiols in the  Mesophyll cytosol. MR00379[d], no gene assigned.
- Dsrefh-Persulfides + Dsrc-Sulfur-Carrier-Proteins ⇌ Dsrc-Persulfides + Dsrefh-Complexes in the  Mesophyll cytosol. MR00380[d], no gene assigned.
- Dsrc-Persulfides ⇌ Hydrogen Sulfide + Dsrc-Disulfide-Form in the  Mesophyll cytosol. MR00363[d], no gene assigned.
- Quinones + Hydrogen Sulfide ⇌ Reduced-Quinones + Intracellular-Sulfur in the  Mesophyll cytosol. MR00218[d], no gene assigned.
- 2 S-Adenosyl-L-Methionine + 2 Hydrogen Sulfide + Octanoylated-Domains → 2 L-Methionine + 2 5'-Deoxyadenosine + Lipoylated-Domains in the  Mesophyll cytosol. MR00765[d], encoded by GRMZM5G889705 or LOC100283909 or GRMZM5G889705 or LOC100384288 or GRMZM5G889705 or LOC100279807 or LOC100283909 or LOC100384288 or LOC100283909 or LOC100279807 or LOC100384288 or LOC100279807.
- Proteins-With-Incorrect-Disulfides ⇌ Proteins-With-Correct-Disulfides in the  Bundle sheath plastid. MR00914[p], encoded by LOC606478 or LOC606479 or LOC606478 or LOC100282296 or LOC606478 or GRMZM2G033829 or LOC606478 or LOC606410 or LOC606478 or LOC606414 or LOC606478 or LOC606418 or LOC606478 or pdi1 or LOC606478 or LOC606411 or LOC606478 or LOC606417 or LOC606479 or LOC100282296 or LOC606479 or GRMZM2G033829 or LOC606479 or LOC606410 or LOC606479 or LOC606414 or LOC606479 or LOC606418 or LOC606479 or pdi1 or LOC606479 or LOC606411 or LOC606479 or LOC606417 or LOC100282296 or GRMZM2G033829 or LOC100282296 or LOC606410 or LOC100282296 or LOC606414 or LOC100282296 or LOC606418 or LOC100282296 or pdi1 or LOC100282296 or LOC606411 or LOC100282296 or LOC606417 or GRMZM2G033829 or LOC606410 or GRMZM2G033829 or LOC606414 or GRMZM2G033829 or LOC606418 or GRMZM2G033829 or pdi1 or GRMZM2G033829 or LOC606411 or GRMZM2G033829 or LOC606417 or LOC606410 or LOC606414 or LOC606410 or LOC606418 or LOC606410 or pdi1 or LOC606410 or LOC606411 or LOC606410 or LOC606417 or LOC606414 or LOC606418 or LOC606414 or pdi1 or LOC606414 or LOC606411 or LOC606414 or LOC606417 or LOC606418 or pdi1 or LOC606418 or LOC606411 or LOC606418 or LOC606417 or pdi1 or LOC606411 or pdi1 or LOC606417 or LOC606411 or LOC606417.
- Proteins-With-Incorrect-Disulfides ⇌ Proteins-With-Correct-Disulfides in the  Mesophyll plastid. MR00914[q], encoded by LOC606478 or LOC606479 or LOC606478 or LOC100282296 or LOC606478 or GRMZM2G033829 or LOC606478 or LOC606410 or LOC606478 or LOC606414 or LOC606478 or LOC606418 or LOC606478 or pdi1 or LOC606478 or LOC606411 or LOC606478 or LOC606417 or LOC606479 or LOC100282296 or LOC606479 or GRMZM2G033829 or LOC606479 or LOC606410 or LOC606479 or LOC606414 or LOC606479 or LOC606418 or LOC606479 or pdi1 or LOC606479 or LOC606411 or LOC606479 or LOC606417 or LOC100282296 or GRMZM2G033829 or LOC100282296 or LOC606410 or LOC100282296 or LOC606414 or LOC100282296 or LOC606418 or LOC100282296 or pdi1 or LOC100282296 or LOC606411 or LOC100282296 or LOC606417 or GRMZM2G033829 or LOC606410 or GRMZM2G033829 or LOC606414 or GRMZM2G033829 or LOC606418 or GRMZM2G033829 or pdi1 or GRMZM2G033829 or LOC606411 or GRMZM2G033829 or LOC606417 or LOC606410 or LOC606414 or LOC606410 or LOC606418 or LOC606410 or pdi1 or LOC606410 or LOC606411 or LOC606410 or LOC606417 or LOC606414 or LOC606418 or LOC606414 or pdi1 or LOC606414 or LOC606411 or LOC606414 or LOC606417 or LOC606418 or pdi1 or LOC606418 or LOC606411 or LOC606418 or LOC606417 or pdi1 or LOC606411 or pdi1 or LOC606417 or LOC606411 or LOC606417.
- H2O + Beta-Lactams ⇌ substituted Beta-amino acid in the  Bundle sheath cytosol. MR00916[c], encoded by GRMZM2G167686 or LOC103651584 or GRMZM2G167686 or LOC103652174 or GRMZM2G167686 or LOC103648158 or GRMZM2G167686 or LOC103646324 or GRMZM2G167686 or LOC103640719 or GRMZM2G167686 or LOC100382198 or GRMZM2G167686 or AC214817.3_FGP007 or GRMZM2G167686 or LOC103626627 or GRMZM2G167686 or LOC103654267 or LOC103651584 or LOC103652174 or LOC103651584 or LOC103648158 or LOC103651584 or LOC103646324 or LOC103651584 or LOC103640719 or LOC103651584 or LOC100382198 or LOC103651584 or AC214817.3_FGP007 or LOC103651584 or LOC103626627 or LOC103651584 or LOC103654267 or LOC103652174 or LOC103648158 or LOC103652174 or LOC103646324 or LOC103652174 or LOC103640719 or LOC103652174 or LOC100382198 or LOC103652174 or AC214817.3_FGP007 or LOC103652174 or LOC103626627 or LOC103652174 or LOC103654267 or LOC103648158 or LOC103646324 or LOC103648158 or LOC103640719 or LOC103648158 or LOC100382198 or LOC103648158 or AC214817.3_FGP007 or LOC103648158 or LOC103626627 or LOC103648158 or LOC103654267 or LOC103646324 or LOC103640719 or LOC103646324 or LOC100382198 or LOC103646324 or AC214817.3_FGP007 or LOC103646324 or LOC103626627 or LOC103646324 or LOC103654267 or LOC103640719 or LOC100382198 or LOC103640719 or AC214817.3_FGP007 or LOC103640719 or LOC103626627 or LOC103640719 or LOC103654267 or LOC100382198 or AC214817.3_FGP007 or LOC100382198 or LOC103626627 or LOC100382198 or LOC103654267 or AC214817.3_FGP007 or LOC103626627 or AC214817.3_FGP007 or LOC103654267 or LOC103626627 or LOC103654267.
- H2O + Beta-Lactams ⇌ substituted Beta-amino acid in the  Mesophyll cytosol. MR00916[d], encoded by GRMZM2G167686 or LOC103651584 or GRMZM2G167686 or LOC103652174 or GRMZM2G167686 or LOC103648158 or GRMZM2G167686 or LOC103646324 or GRMZM2G167686 or LOC103640719 or GRMZM2G167686 or LOC100382198 or GRMZM2G167686 or AC214817.3_FGP007 or GRMZM2G167686 or LOC103626627 or GRMZM2G167686 or LOC103654267 or LOC103651584 or LOC103652174 or LOC103651584 or LOC103648158 or LOC103651584 or LOC103646324 or LOC103651584 or LOC103640719 or LOC103651584 or LOC100382198 or LOC103651584 or AC214817.3_FGP007 or LOC103651584 or LOC103626627 or LOC103651584 or LOC103654267 or LOC103652174 or LOC103648158 or LOC103652174 or LOC103646324 or LOC103652174 or LOC103640719 or LOC103652174 or LOC100382198 or LOC103652174 or AC214817.3_FGP007 or LOC103652174 or LOC103626627 or LOC103652174 or LOC103654267 or LOC103648158 or LOC103646324 or LOC103648158 or LOC103640719 or LOC103648158 or LOC100382198 or LOC103648158 or AC214817.3_FGP007 or LOC103648158 or LOC103626627 or LOC103648158 or LOC103654267 or LOC103646324 or LOC103640719 or LOC103646324 or LOC100382198 or LOC103646324 or AC214817.3_FGP007 or LOC103646324 or LOC103626627 or LOC103646324 or LOC103654267 or LOC103640719 or LOC100382198 or LOC103640719 or AC214817.3_FGP007 or LOC103640719 or LOC103626627 or LOC103640719 or LOC103654267 or LOC100382198 or AC214817.3_FGP007 or LOC100382198 or LOC103626627 or LOC100382198 or LOC103654267 or AC214817.3_FGP007 or LOC103626627 or AC214817.3_FGP007 or LOC103654267 or LOC103626627 or LOC103654267.
- S-Adenosyl-L-Methionine + Protein-Glutamates → Adenosyl-Homo-Cys + Protein-L-Glutamate-O4-Methyl-Ester in the  Bundle sheath cytosol. MR00918[c], encoded by LOC541828.
- S-Adenosyl-L-Methionine + Protein-Glutamates → Adenosyl-Homo-Cys + Protein-L-Glutamate-O4-Methyl-Ester in the  Mesophyll cytosol. MR00918[d], encoded by LOC541828.